One subsystem of 1341.5 (emmamglass/ProbioticsAndWomensHealth), a genome-scale metabolic model of Streptococcus ratti: 8 reactions and 2 genes.
The model file names no subsystems; reactions are grouped by the subsystem or pathway that their identifiers have in BiGG, VMH, KEGG or MetaCyc, so a group may be only a fragment of its pathway.
The model names genes by KEGG entries, such as rst:ATY39_10555. These are probably homologs, not this organism's own genes.

reaction | equation | compartment | EC | gene rule | PMID
Palmitoyl-Coa Deacylase | Palmitoyl-CoA + H2O -> Palmitate + CoA + H+ | cytosol | 3.1.2.2, 3.1.2.22 | rst:ATY39_10555 | -
Enoyl-Coa Hydratase (C8:0) | (S)-Hydroxyoctanoyl-CoA <-> (2E)-Octenoyl-CoA + H2O | cytosol | 4.2.1.17, 4.2.1.74 | dex:HWD60_13890 | -
Enoyl-Coa Hydratase (C6:0) | (S)-Hydroxyhexanoyl-CoA <-> (2E)-Hexenoyl-CoA + H2O | cytosol | 4.2.1.-, 4.2.1.17, 4.2.1.74 | dex:HWD60_13890 | -
Enoyl-Coa Hydratase (C14:0) | (S)-3-Hydroxytetradecanoyl-CoA <-> (2E)-Tetradecenoyl-CoA + H2O | cytosol | 4.2.1.17, 4.2.1.74 | dex:HWD60_13890 | -
Enoyl-Coa Hydratase (C12:0) | (S)-3-Hydroxydodecanoyl-CoA <-> (2E)-Dodecenoyl-CoA + H2O | cytosol | 4.2.1.17, 4.2.1.74 | dex:HWD60_13890 | -
Enoyl-Coa Hydratase (C10:0) | (S)-Hydroxydecanoyl-CoA <-> (2E)-Decenoyl-CoA + H2O | cytosol | 4.2.1.17, 4.2.1.74 | dex:HWD60_13890 | -
(3S)-3-Hydroxyacyl-CoA hydro-lyase | (S)-3-Hydroxyacyl-CoA <-> trans-2-Enoyl-CoA + H2O | cytosol | 4.2.1.-, 4.2.1.134, 4.2.1.17 | dex:HWD60_13890 | -
Enoyl-Coa Hydratase (C16:0) | (S)-3-Hydroxyhexadecanoyl-CoA <-> (2E)-Hexadecenoyl-CoA + H2O | cytosol | 4.2.1.17, 4.2.1.74 | dex:HWD60_13890 | -

Genes: rst:ATY39_10555, dex:HWD60_13890

Subsystem: Fatty acid elongation